Glycine, serine and threonine metabolism in Leuconostoc lactis
Subsystem of KBase model GCF_001698145.1, a genome-scale metabolic model of Leuconostoc lactis. It holds 13 reactions and 12 genes.
The model file names no subsystems; reactions are grouped by the subsystem or pathway that their identifiers have in BiGG, VMH, KEGG or MetaCyc, so a group may be only a fragment of its pathway.

1. ATP:L-aspartate 4-phosphotransferase, EC 2.7.2.4
   ATP + L-Aspartate <-> ADP + 4-Phospho-L-aspartate  (cytosol)
   Genes: BCR17_RS00490

2. L-Aspartate-4-semialdehyde:NADP+ oxidoreductase (phosphorylating), EC 1.2.1.11
   NADPH + H+ + 4-Phospho-L-aspartate -> NADP + Phosphate + L-Aspartate4-semialdehyde  (cytosol)
   Genes: BCR17_RS03520

3. L-Homoserine:NAD+ oxidoreductase, EC 1.1.1.3
   NAD + L-Homoserine <-> NADH + H+ + L-Aspartate4-semialdehyde  (cytosol)
   Genes: BCR17_RS00480

4. L-Homoserine:NADP+ oxidoreductase, EC 1.1.1.3
   NADP + L-Homoserine <-> NADPH + H+ + L-Aspartate4-semialdehyde  (cytosol)
   Genes: BCR17_RS00480

5. ATP:L-homoserine O-phosphotransferase, EC 2.7.1.39
   ATP + L-Homoserine <-> ADP + H+ + O-Phospho-L-homoserine  (cytosol)
   Genes: BCR17_RS00485

6. O-phospho-L-homoserine phosphate-lyase (adding water;L-threonine-forming), EC 4.2.3.1, 4.2.99.2
   H2O + O-Phospho-L-homoserine -> Phosphate + L-Threonine  (cytosol)
   Genes: BCR17_RS00475

7. L-threonine acetaldehyde-lyase (glycine-forming), EC 4.1.2.5
   L-Threonine -> Glycine + Acetaldehyde  (cytosol)

8. 5,10-Methylenetetrahydrofolate:glycine hydroxymethyltransferase, EC 2.1.2.1
   H2O + Glycine + 5-10-Methylenetetrahydrofolate <-> L-Serine + Tetrahydrofolate  (cytosol)
   Genes: BCR17_RS00470

9. L-serine hydro-lyase [adding 1-C-(indol-3-yl)glycerol 3-phosphate; L-tryptophan and glyceraldehyde-3-phosphate-forming], EC 4.2.1.20
   L-Serine + Indoleglycerol phosphate -> H2O + L-Tryptophan + Glyceraldehyde3-phosphate  (cytosol)
   Genes: BCR17_RS07620 and BCR17_RS07600

10. Succinyl-CoA:glycine C-succinyl-transferase(decarboxylating), EC 2.3.1.37
   Glycine + H+ + Succinyl-CoA -> CoA + CO2 + 5-Aminolevulinate  (cytosol)

11. 3-Phospho-D-glycerate:NAD+ 2-oxidoreductase, EC 1.1.1.95
   NAD + 3-Phosphoglycerate <-> NADH + H+ + 3-Phosphonooxypyruvate  (cytosol)
   Genes: BCR17_RS00120 and BCR17_RS02390 and BCR17_RS01345

12. 3-Phosphoserine:2-oxoglutarate aminotransferase, EC 2.6.1.52
   2-Oxoglutarate + phosphoserine <-> L-Glutamate + 3-Phosphonooxypyruvate  (cytosol)
   Genes: BCR17_RS01350

13. O-phospho-L-serine phosphohydrolase, EC 3.1.3.3
   H2O + phosphoserine -> Phosphate + L-Serine  (cytosol)